Path2Models BMID000000140403: Carbon fixation in photosynthetic organisms
Organism: Clostridium sp. BNL1100
19 reactions and 33 genes.
The model assigns no subsystems; reactions are grouped by the KEGG pathway of their KEGG reaction, so a group may be only a fragment of its pathway. Arrows are two-way because the pipeline did not curate directions.

1. D-fructose-1,6-bisphosphate D-glyceraldehyde-3-phosphate-lyase (glycerone-phosphate-forming), EC 4.1.2.13
   D-fructofuranose 1,6-bisphosphate(4-) ⇌ D-glyceraldehyde 3-phosphate + glycerone phosphate  (intracellular)
   Genes: Clo1100_2660 or MetaCyc_GJVM_2658_MONOMER

2. D-glyceraldehyde-3-phosphate:NAD+ oxidoreductase (phosphorylating), EC 1.2.1.12, 1.2.1.13, 1.2.1.59
   H(+) + NADH(2-) + 3-phosphonato-D-glyceroyl phosphate(4-) ⇌ D-glyceraldehyde 3-phosphate + NAD(+) + phosphate  (intracellular)
   Genes: Clo1100_2719 or MetaCyc_GJVM_2717_MONOMER

3. D-glyceraldehyde-3-phosphate aldose-ketose-isomerase, EC 5.3.1.1
   glycerone phosphate ⇌ D-glyceraldehyde 3-phosphate  (intracellular)
   Genes: Clo1100_2704 or MetaCyc_GJVM_2702_MONOMER

4. Sedoheptulose-7-phosphate:D-glyceraldehyde-3-phosphate glycolaldehyde transferase, EC 2.2.1.1
   sedoheptulose 7-phosphate(2-) + D-glyceraldehyde 3-phosphate ⇌ D-xylulose 5-phosphate(2-) + D-ribose 5-phosphate  (intracellular)
   Genes: Clo1100_2827 or Clo1100_2828 or Clo1100_4015 or MetaCyc_GJVM_2825_MONOMER or MetaCyc_GJVM_2826_MONOMER or MetaCyc_GJVM_4011_MONOMER

5. D-ribose-5-phosphate aldose-ketose-isomerase, EC 5.3.1.20, 5.3.1.6
   D-ribulose 5-phosphate(2-) ⇌ D-ribose 5-phosphate  (intracellular)
   Genes: Clo1100_0281 or Clo1100_1939 or Clo1100_2826 or MetaCyc_GJVM_281_MONOMER or MetaCyc_GJVM_1937_MONOMER

6. D-Ribulose-5-phosphate 3-epimerase, EC 5.1.3.1
   D-xylulose 5-phosphate(2-) ⇌ D-ribulose 5-phosphate(2-)  (intracellular)
   Genes: Clo1100_1878 or MetaCyc_GJVM_1876_MONOMER

7. D-Fructose 6-phosphate:D-glyceraldehyde-3-phosphate glycolaldehyde transferase, EC 2.2.1.1
   D-xylulose 5-phosphate(2-) + D-erythrose 4-phosphate(2-) ⇌ D-glyceraldehyde 3-phosphate + beta-D-fructofuranose 6-phosphate(2-)  (intracellular)
   Genes: Clo1100_2827 or Clo1100_2828 or Clo1100_4015 or MetaCyc_GJVM_2825_MONOMER or MetaCyc_GJVM_2826_MONOMER or MetaCyc_GJVM_4011_MONOMER

8. D-glyceraldehyde-3-phosphate:NADP+ oxidoreductase (phosphorylating), EC 1.2.1.13, 1.2.1.59
   H(+) + 3-phosphonato-D-glyceroyl phosphate(4-) + NADPH ⇌ NADP(+) + D-glyceraldehyde 3-phosphate + phosphate  (intracellular)
   Genes: Clo1100_2719

9. D-Xylulose 5-phosphate D-glyceraldehyde-3-phosphate-lyase (adding phosphate; acetyl-phosphate-forming), EC 4.1.2.22, 4.1.2.9
   H2O + acetyl phosphate(2-) + D-glyceraldehyde 3-phosphate ⇌ D-xylulose 5-phosphate(2-) + phosphate  (intracellular)

10. (S)-Malate:NADP+ oxidoreductase(oxaloacetate-decarboxylating), EC 1.1.1.38, 1.1.1.39, 1.1.1.40, 4.1.1.3
   CO(2) + pyruvate + NADPH ⇌ NADP(+) + (S)-malate  (intracellular)
   Genes: MetaCyc_GJVM_136_MONOMER

11. (S)-malate:NAD+ oxidoreductase (decarboxylating), EC 1.1.1.38, 1.1.1.39, 1.1.1.40, 4.1.1.3
   NAD(+) + (S)-malate ⇌ NADH(2-) + CO(2) + pyruvate  (intracellular)
   Genes: Clo1100_0136 or MetaCyc_GJVM_136_MONOMER

12. ATP:oxaloacetate carboxy-lyase (transphosphorylating;phosphoenolpyruvate-forming), EC 4.1.1.49
   CO(2) + ADP + phosphoenolpyruvate ⇌ ATP + oxaloacetate  (intracellular)
   Genes: Clo1100_0221 or MetaCyc_GJVM_221_MONOMER

13. L-Aspartate:2-oxoglutarate aminotransferase, EC 2.6.1.1
   oxaloacetate + L-glutamate ⇌ 2-oxoglutarate + L-aspartate(1-)  (intracellular)
   Genes: Clo1100_2310 or MetaCyc_GJVM_2308_MONOMER or MetaCyc_GJVM_2642_MONOMER or MetaCyc_GJVM_4033_MONOMER

14. L-Alanine:2-oxoglutarate aminotransferase, EC 2.6.1.2
   pyruvate + L-glutamate ⇌ 2-oxoglutarate + L-alanine zwitterion  (intracellular)
   Genes: Clo1100_2310 or MetaCyc_GJVM_2642_MONOMER

15. phosphate:oxaloacetate carboxy-lyase (adding phosphate;phosphoenolpyruvate-forming), EC 4.1.1.31
   H(+) + oxaloacetate + phosphate ⇌ CO(2) + H2O + phosphoenolpyruvate  (intracellular)
   Genes: Clo1100_0221

16. (S)-malate:NAD+ oxidoreductase, EC 1.1.1.299, 1.1.1.37, 1.1.1.38
   H(+) + NADH(2-) + oxaloacetate ⇌ NAD(+) + (S)-malate  (intracellular)
   Genes: MetaCyc_GJVM_135_MONOMER

17. D-Fructose-1,6-bisphosphate 1-phosphohydrolase, EC 3.1.3.11
   H2O + D-fructofuranose 1,6-bisphosphate(4-) ⇌ beta-D-fructofuranose 6-phosphate(2-) + phosphate  (intracellular)
   Genes: Clo1100_2661 or Clo1100_3148 or MetaCyc_GJVM_740_MONOMER

18. Sedoheptulose 1,7-bisphosphate D-glyceraldehyde-3-phosphate-lyase, EC 4.1.2.-, 4.1.2.13
   D-erythrose 4-phosphate(2-) + glycerone phosphate ⇌ sedoheptulose 1,7-bisphosphate(4-)  (intracellular)
   Genes: Clo1100_2660

19. ATP:3-phospho-D-glycerate 1-phosphotransferase, EC 2.7.2.3
   3-phosphonato-D-glyceroyl phosphate(4-) + ADP ⇌ 3-phospho-D-glycerate + ATP  (intracellular)
   Genes: Clo1100_0237 or Clo1100_2704 or MetaCyc_GJVM_237_MONOMER